# Metabolic pathways - Talpa occidentalis (Iberian mole) (part 3 of 15)
KEGG pathway tod01100
Organism: Talpa occidentalis (Iberian mole) (Eukaryotes > Animals > Mammals > Eulipotyphla)
Projected from a reference pathway through KEGG orthologs, so not all of it need apply to this organism.

Adenine ribonucleotide degradation, AMP => Urate (module M00958, complete in this genome):
7. Xanthine <=> Urate. Xanthine + NAD+ + H2O <=> Urate + NADH + H+ (R02103, EC 1.17.1.4). Catalysed by xanthine dehydrogenase/oxidase: XDH. Alternatively: Xanthine + H2O + Oxygen <=> Urate + Hydrogen peroxide (R02107, EC 1.17.3.2). Catalysed by xanthine dehydrogenase/oxidase: XDH.

Deoxyribonucleotide biosynthesis, ADP/GDP/CDP/UDP => dATP/dGTP/dCTP/dUTP (module M00053, complete in this genome):
1. ADP <=> dADP. dADP + Thioredoxin disulfide + H2O <=> Thioredoxin + ADP (R02017, EC 1.17.4.1). Catalysed by ribonucleoside-diphosphate reductase subunit M1: RRM1 (119255579); ribonucleoside-diphosphate reductase subunit M2: RRM2B (119238943), RRM2 (119258685).
2. dADP <=> dATP. ATP + dADP <=> ADP + dATP (R01137, EC 2.7.4.6). Catalysed by nucleoside-diphosphate kinase: 119231782, 119231783, NME7 (119241310), NME3 (119242045), 119248592, 119248593, 119249525, NME6 (119259507).
3. New starting compound: GDP <=> dGDP. dGDP + Thioredoxin disulfide + H2O <=> GDP + Thioredoxin (R02019, EC 1.17.4.1). Catalysed by ribonucleoside-diphosphate reductase subunit M1: RRM1; ribonucleoside-diphosphate reductase subunit M2: RRM2B, RRM2.
4. dGDP <=> dGTP. ATP + dGDP <=> ADP + dGTP (R01857, EC 2.7.4.6). Catalysed by nucleoside-diphosphate kinase: 119231782, 119231783, NME7, NME3, 119248592, 119248593, 119249525, NME6.
5. New starting compound: CDP <=> dCDP. dCDP + Thioredoxin disulfide + H2O <=> Thioredoxin + CDP (R02024, EC 1.17.4.1). Catalysed by ribonucleoside-diphosphate reductase subunit M1: RRM1; ribonucleoside-diphosphate reductase subunit M2: RRM2B, RRM2.
6. dCDP <=> dCTP. ATP + dCDP <=> ADP + dCTP (R02326, EC 2.7.4.6). Catalysed by nucleoside-diphosphate kinase: 119231782, 119231783, NME7, NME3, 119248592, 119248593, 119249525, NME6.
7. New starting compound: UDP <=> dUDP. dUDP + Thioredoxin disulfide + H2O <=> Thioredoxin + UDP (R02018, EC 1.17.4.1). Catalysed by ribonucleoside-diphosphate reductase subunit M1: RRM1; ribonucleoside-diphosphate reductase subunit M2: RRM2B, RRM2.
8. dUDP <=> dUTP. ATP + dUDP <=> ADP + dUTP (R02331, EC 2.7.4.6). Catalysed by nucleoside-diphosphate kinase: 119231782, 119231783, NME7, NME3, 119248592, 119248593, 119249525, NME6.

Glucuronate pathway (uronate pathway) (module M00014, complete in this genome):
1. UDP-glucose <=> UDP-glucuronate. UDP-glucose + H2O + 2 NAD+ <=> UDP-glucuronate + 2 NADH + 2 H+ (R00286, EC 1.1.1.22). Catalysed by UDPglucose 6-dehydrogenase: UGDH (119260724).
2. UDP-glucuronate <=> beta-D-Glucuronoside. UDP-glucuronate + ROH <=> UDP + beta-D-Glucuronoside (R01383, EC 2.4.1.17). Catalysed by glucuronosyltransferase: 119255216, 119255217, 119255222, 119256323, 119260282, 119260482, 119260523, 119260660, 119260662, 119260663, 119260664, 119260854.
3. beta-D-Glucuronoside <=> D-Glucuronate. H2O + beta-D-Glucuronoside <=> D-Glucuronate + Alcohol (R01478, EC 3.2.1.31). Catalysed by beta-glucuronidase: 119241461, 119241462, 119241475; klotho: KL (119258830).
4. D-Glucuronate <=> L-Gulonate. L-Gulonate + NADP+ <=> D-Glucuronate + NADPH + H+ (R01481, EC 1.1.1.2). Catalysed by alcohol dehydrogenase (NADP+): AKR1A1 (119235991).
5. L-Gulonate <=> 3-Dehydro-L-gulonate. L-Gulonate + NAD+ <=> 3-Dehydro-L-gulonate + NADH + H+ (R02640, EC 1.1.1.45). Catalysed by L-gulonate 3-dehydrogenase: CRYL1 (119258928).
6. 3-Dehydro-L-gulonate <=> L-Xylulose. Reaction R01905. No gene is listed for this step.
7. L-Xylulose <=> Xylitol. Xylitol + NADP+ <=> L-Xylulose + NADPH + H+ (R01904, EC 1.1.1.10). Catalysed by L-xylulose reductase: DCXR (119231669).
8. Xylitol <=> D-Xylulose. Xylitol + NAD+ <=> D-Xylulose + NADH + H+ (R01896, EC 1.1.1.14). Catalysed by L-iditol 2-dehydrogenase: SORD (119238573).
9. D-Xylulose <=> D-Xylulose 5-phosphate. ATP + D-Xylulose <=> ADP + D-Xylulose 5-phosphate (R01639, EC 2.7.1.17). Catalysed by xylulokinase: XYLB (119258099).

Heparan sulfate degradation (module M00078, complete in this genome):
1. Heparan sulfate <=> (GlcA)2 (GlcN)1 (GlcNAc)1 (LIdoA)1 (S)4. Heparan sulfate + H2O <=> Heparan sulfate + G13034 (R07811, EC 3.2.1.166, 3.2.1.-). Catalysed by heparanase: HPSE (119260898); heparanase 2: HPSE2 (119234200).
2. (GlcA)2 (GlcN)1 (GlcNAc)1 (LIdoA)1 (S)4 <=> (GlcA)2 (GlcN)1 (GlcNAc)1 (LIdoA)1 (S)3. G13034 + H2O <=> G13035 + Sulfate (R07812, EC 3.1.6.13). Catalysed by iduronate 2-sulfatase: IDS (119245842).
3. (GlcA)2 (GlcN)1 (GlcNAc)1 (LIdoA)1 (S)3 <=> (GlcA)2 (GlcN)1 (GlcNAc)1 (S)3. G13035 + H2O <=> G13036 + L-Iduronic acid (R07813, EC 3.2.1.76). Catalysed by L-iduronidase: IDUA (119260742).
4. (GlcA)2 (GlcN)1 (GlcNAc)1 (S)3 <=> (GlcA)2 (GlcN)1 (GlcNAc)1 (S)2. G13036 + H2O <=> G13037 + Sulfate (R07814, EC 3.10.1.1). Catalysed by N-sulfoglucosamine sulfohydrolase: SGSH (119232100).
5. (GlcA)2 (GlcN)1 (GlcNAc)1 (S)2 <=> (GlcA)2 (GlcNAc)2 (S)2. Acetyl-CoA + G13037 <=> CoA + G13038 (R07815, EC 2.3.1.78). Catalysed by heparan-alpha-glucosaminide N-acetyltransferase: HGSNAT (119258231).
6. (GlcA)2 (GlcNAc)2 (S)2 <=> (GlcA)2 (GlcNAc)1 (S)2. G13038 + H2O <=> G13039 + N-Acetyl-D-glucosamine (R07816, EC 3.2.1.50). Catalysed by alpha-N-acetylglucosaminidase: NAGLU (119231899).
7. (GlcA)2 (GlcNAc)1 (S)2 <=> (GlcA)2 (GlcNAc)1 (S)1. Reaction R07817. No gene is listed for this step.
8. (GlcA)2 (GlcNAc)1 (S)1 <=> (GlcA)1 (GlcNAc)1 (S)1. G13040 + H2O <=> G09660 + D-Glucuronate (R07818, EC 3.2.1.31). Catalysed by beta-glucuronidase: 119241461, 119241462, 119241475.
9. (GlcA)1 (GlcNAc)1 (S)1 <=> (GlcA)1 (GlcNAc)1. G09660 + H2O <=> G02632 + Sulfate (R07819, EC 3.1.6.14). Catalysed by N-acetylglucosamine-6-sulfatase: GNS (119247114).

beta-Oxidation, peroxisome, VLCFA (module M00861, complete in this genome):
1. (6Z,9Z,12Z,15Z,18Z,21Z)-Tetracosahexaenoyl-CoA => (2E,6Z,9Z,12Z,15Z,18Z,21Z)-Tetracosaheptaenoyl-CoA. (6Z,9Z,12Z,15Z,18Z,21Z)-Tetracosahexaenoyl-CoA + Oxygen <=> (2E,6Z,9Z,12Z,15Z,18Z,21Z)-Tetracosaheptaenoyl-CoA + Hydrogen peroxide (R07934, EC 1.3.3.6). Catalysed by acyl-CoA oxidase: ACOX1, ACOX3.
2. (2E,6Z,9Z,12Z,15Z,18Z,21Z)-Tetracosaheptaenoyl-CoA => (3R,6Z,9Z,12Z,15Z,18Z,21Z)-3-Hydroxytetracosahexaenoyl-CoA. (3R,6Z,9Z,12Z,15Z,18Z,21Z)-3-Hydroxytetracosahexaenoyl-CoA <=> (2E,6Z,9Z,12Z,15Z,18Z,21Z)-Tetracosaheptaenoyl-CoA + H2O (R07935, EC 4.2.1.119). Catalysed by (3R)-3-hydroxyacyl-CoA dehydrogenase / 3a,7a,12a-trihydroxy-5b-cholest-24-enoyl-CoA hydratase / enoyl-CoA hydratase 2: HSD17B4 (119243559).
3. (3R,6Z,9Z,12Z,15Z,18Z,21Z)-3-Hydroxytetracosahexaenoyl-CoA => (6Z,9Z,12Z,15Z,18Z,21Z)-3-Oxotetracosahexaenoyl-CoA. (3R,6Z,9Z,12Z,15Z,18Z,21Z)-3-Hydroxytetracosahexaenoyl-CoA + NAD+ <=> (6Z,9Z,12Z,15Z,18Z,21Z)-3-Oxotetracosahexaenoyl-CoA + NADH + H+ (R07936, EC 1.1.1.-). Catalysed by (3R)-3-hydroxyacyl-CoA dehydrogenase / 3a,7a,12a-trihydroxy-5b-cholest-24-enoyl-CoA hydratase / enoyl-CoA hydratase 2: HSD17B4.
4. (6Z,9Z,12Z,15Z,18Z,21Z)-3-Oxotetracosahexaenoyl-CoA => (4Z,7Z,10Z,13Z,16Z,19Z)-Docosahexaenoyl-CoA. (4Z,7Z,10Z,13Z,16Z,19Z)-Docosahexaenoyl-CoA + Acetyl-CoA <=> CoA + (6Z,9Z,12Z,15Z,18Z,21Z)-3-Oxotetracosahexaenoyl-CoA (R07937, EC 2.3.1.16, 2.3.1.176). Catalysed by acetyl-CoA acyltransferase 1: ACAA1; sterol carrier protein 2: SCP2 (119235516).
5. New starting compound: (6Z,9Z,12Z,15Z,18Z)-Tetracosapentaenoyl-CoA => (2E,6Z,9Z,12Z,15Z,18Z)-Tetracosahexaenoyl-CoA. (6Z,9Z,12Z,15Z,18Z)-Tetracosapentaenoyl-CoA + Oxygen <=> (2E,6Z,9Z,12Z,15Z,18Z)-Tetracosahexaenoyl-CoA + Hydrogen peroxide (R07950, EC 1.3.3.6). Catalysed by acyl-CoA oxidase: ACOX1, ACOX3.
6. (2E,6Z,9Z,12Z,15Z,18Z)-Tetracosahexaenoyl-CoA => (3R,6Z,9Z,12Z,15Z,18Z)-3-Hydroxytetracosapentaenoyl-CoA. (3R,6Z,9Z,12Z,15Z,18Z)-3-Hydroxytetracosapentaenoyl-CoA <=> (2E,6Z,9Z,12Z,15Z,18Z)-Tetracosahexaenoyl-CoA + H2O (R07951, EC 4.2.1.119). Catalysed by (3R)-3-hydroxyacyl-CoA dehydrogenase / 3a,7a,12a-trihydroxy-5b-cholest-24-enoyl-CoA hydratase / enoyl-CoA hydratase 2: HSD17B4.
7. (3R,6Z,9Z,12Z,15Z,18Z)-3-Hydroxytetracosapentaenoyl-CoA => (6Z,9Z,12Z,15Z,18Z)-3-Oxotetracosapentaenoyl-CoA. (3R,6Z,9Z,12Z,15Z,18Z)-3-Hydroxytetracosapentaenoyl-CoA + NAD+ <=> (6Z,9Z,12Z,15Z,18Z)-3-Oxotetracosapentaenoyl-CoA + NADH + H+ (R07952, EC 1.1.1.-). Catalysed by (3R)-3-hydroxyacyl-CoA dehydrogenase / 3a,7a,12a-trihydroxy-5b-cholest-24-enoyl-CoA hydratase / enoyl-CoA hydratase 2: HSD17B4.
8. (6Z,9Z,12Z,15Z,18Z)-3-Oxotetracosapentaenoyl-CoA => (4Z,7Z,10Z,13Z,16Z)-Docosapentaenoyl-CoA. (4Z,7Z,10Z,13Z,16Z)-Docosapentaenoyl-CoA + Acetyl-CoA <=> CoA + (6Z,9Z,12Z,15Z,18Z)-3-Oxotetracosapentaenoyl-CoA (R07953, EC 2.3.1.16, 2.3.1.176). Catalysed by acetyl-CoA acyltransferase 1: ACAA1; sterol carrier protein 2: SCP2.

Heme biosynthesis, animals and fungi, glycine => heme (module M00868, complete in this genome):
1. Glycine <=> 5-Aminolevulinate. Succinyl-CoA + Glycine <=> 5-Aminolevulinate + CoA + CO2 (R00830, EC 2.3.1.37). Catalysed by 5-aminolevulinate synthase: ALAS2 (119246699), ALAS1 (119260994).
2. 5-Aminolevulinate <=> Porphobilinogen. 2 5-Aminolevulinate <=> Porphobilinogen + 2 H2O (R00036, EC 4.2.1.24). Catalysed by porphobilinogen synthase: ALAD (119231029).
3. Porphobilinogen <=> Hydroxymethylbilane. 4 Porphobilinogen + H2O <=> Hydroxymethylbilane + 4 Ammonia (R00084, EC 2.5.1.61). Catalysed by hydroxymethylbilane synthase: HMBS (119240747).
4. Hydroxymethylbilane <=> Uroporphyrinogen III. Hydroxymethylbilane <=> Uroporphyrinogen III + H2O (R03165, EC 4.2.1.75). Catalysed by uroporphyrinogen-III synthase: UROS (119233946).
5. Uroporphyrinogen III <=> Coproporphyrinogen III. Uroporphyrinogen III <=> Coproporphyrinogen III + 4 CO2 (R03197, EC 4.1.1.37). Catalysed by uroporphyrinogen decarboxylase: UROD (119235297).
6. Coproporphyrinogen III <=> Protoporphyrinogen IX. Coproporphyrinogen III + Oxygen <=> Protoporphyrinogen IX + 2 CO2 + 2 H2O (R03220, EC 1.3.3.3). Catalysed by coproporphyrinogen III oxidase: CPOX (119257588).
7. Protoporphyrinogen IX <=> Protoporphyrin. Protoporphyrinogen IX + 3 Oxygen <=> Protoporphyrin + 3 Hydrogen peroxide (R03222, EC 1.3.3.4). Catalysed by protoporphyrinogen/coproporphyrinogen III oxidase: PPOX (119241377).
8. Protoporphyrin <=> Heme. Protoporphyrin + Fe2+ <=> Heme + 2 H+ (R00310, EC 4.98.1.1). Catalysed by protoporphyrin/coproporphyrin ferrochelatase: FECH (119243017).

beta-Oxidation, peroxisome, tri/dihydroxycholestanoyl-CoA => choloyl/chenodeoxycholoyl-CoA (module M00862, complete in this genome):
1. (25S)-3alpha,7alpha,12alpha-Trihydroxy-5beta-cholestan-26-oyl-CoA <=> (24E)-3alpha,7alpha,12alpha-Trihydroxy-5beta-cholest-24-enoyl-CoA. (25S)-3alpha,7alpha,12alpha-Trihydroxy-5beta-cholestan-26-oyl-CoA + Acceptor <=> (24E)-3alpha,7alpha,12alpha-Trihydroxy-5beta-cholest-24-enoyl-CoA + Reduced acceptor (R08735, EC 1.17.99.3). Catalysed by 3alpha,7alpha,12alpha-trihydroxy-5beta-cholestanoyl-CoA 24-hydroxylase: ACOX2 (119230556).
2. (24E)-3alpha,7alpha,12alpha-Trihydroxy-5beta-cholest-24-enoyl-CoA <=> (24R,25R)-3alpha,7alpha,12alpha,24-Tetrahydroxy-5beta-cholestanoyl-CoA. (24R,25R)-3alpha,7alpha,12alpha,24-Tetrahydroxy-5beta-cholestanoyl-CoA <=> (24E)-3alpha,7alpha,12alpha-Trihydroxy-5beta-cholest-24-enoyl-CoA + H2O (R04813, EC 4.2.1.107). Catalysed by (3R)-3-hydroxyacyl-CoA dehydrogenase / 3a,7a,12a-trihydroxy-5b-cholest-24-enoyl-CoA hydratase / enoyl-CoA hydratase 2: HSD17B4.
3. (24R,25R)-3alpha,7alpha,12alpha,24-Tetrahydroxy-5beta-cholestanoyl-CoA <=> 3alpha,7alpha,12alpha-Trihydroxy-5beta-24-oxocholestanoyl-CoA. (24R,25R)-3alpha,7alpha,12alpha,24-Tetrahydroxy-5beta-cholestanoyl-CoA + NAD+ <=> 3alpha,7alpha,12alpha-Trihydroxy-5beta-24-oxocholestanoyl-CoA + NADH + H+ (R04812, EC 1.1.1.-). Catalysed by (3R)-3-hydroxyacyl-CoA dehydrogenase / 3a,7a,12a-trihydroxy-5b-cholest-24-enoyl-CoA hydratase / enoyl-CoA hydratase 2: HSD17B4.
4. 3alpha,7alpha,12alpha-Trihydroxy-5beta-24-oxocholestanoyl-CoA <=> Choloyl-CoA. Propanoyl-CoA + Choloyl-CoA <=> CoA + 3alpha,7alpha,12alpha-Trihydroxy-5beta-24-oxocholestanoyl-CoA (R03719, EC 2.3.1.176). Catalysed by sterol carrier protein 2: SCP2.
5. New starting compound: (25S)-3alpha,7alpha-Dihydroxy-5beta-cholestanoyl-CoA <=> (24E)-3alpha,7alpha-Dihydroxy-5beta-cholest-24-enoyl-CoA. (25S)-3alpha,7alpha-Dihydroxy-5beta-cholestanoyl-CoA + Acceptor <=> (24E)-3alpha,7alpha-Dihydroxy-5beta-cholest-24-enoyl-CoA + Reduced acceptor (R08740, EC 1.17.99.3). Catalysed by 3alpha,7alpha,12alpha-trihydroxy-5beta-cholestanoyl-CoA 24-hydroxylase: ACOX2.
6. (24E)-3alpha,7alpha-Dihydroxy-5beta-cholest-24-enoyl-CoA <=> (24R,25R)-3alpha,7alpha,24-Trihydroxy-5beta-cholestanoyl-CoA. (24E)-3alpha,7alpha-Dihydroxy-5beta-cholest-24-enoyl-CoA + H2O <=> (24R,25R)-3alpha,7alpha,24-Trihydroxy-5beta-cholestanoyl-CoA (R04809, EC 4.2.1.107). Catalysed by (3R)-3-hydroxyacyl-CoA dehydrogenase / 3a,7a,12a-trihydroxy-5b-cholest-24-enoyl-CoA hydratase / enoyl-CoA hydratase 2: HSD17B4.
7. (24R,25R)-3alpha,7alpha,24-Trihydroxy-5beta-cholestanoyl-CoA <=> 3alpha,7alpha-Dihydroxy-5beta-24-oxocholestanoyl-CoA. (24R,25R)-3alpha,7alpha,24-Trihydroxy-5beta-cholestanoyl-CoA + NAD+ <=> 3alpha,7alpha-Dihydroxy-5beta-24-oxocholestanoyl-CoA + NADH + H+ (R04810, EC 1.1.1.-). Catalysed by (3R)-3-hydroxyacyl-CoA dehydrogenase / 3a,7a,12a-trihydroxy-5b-cholest-24-enoyl-CoA hydratase / enoyl-CoA hydratase 2: HSD17B4.
8. 3alpha,7alpha-Dihydroxy-5beta-24-oxocholestanoyl-CoA <=> Chenodeoxycholoyl-CoA. Propanoyl-CoA + Chenodeoxycholoyl-CoA <=> CoA + 3alpha,7alpha-Dihydroxy-5beta-24-oxocholestanoyl-CoA (R04811, EC 2.3.1.176). Catalysed by sterol carrier protein 2: SCP2.

NAD biosynthesis, tryptophan => quinolinate => NAD (module M00912, complete in this genome):
1. L-Tryptophan <=> L-Formylkynurenine. L-Tryptophan + Oxygen <=> L-Formylkynurenine (R00678, EC 1.13.11.11, 1.13.11.52). Catalysed by tryptophan 2,3-dioxygenase: TDO2 (119233495); indoleamine 2,3-dioxygenase: 119256541, IDO1 (119256963), IDO2 (119256965).
2. L-Formylkynurenine <=> L-Kynurenine. L-Formylkynurenine + H2O <=> Formate + L-Kynurenine (R01959, EC 3.5.1.9). Catalysed by arylformamidase: AFMID (119232002).
3. L-Kynurenine <=> 3-Hydroxy-L-kynurenine. L-Kynurenine + Oxygen + NADPH + H+ <=> 3-Hydroxy-L-kynurenine + NADP+ + H2O (R01960, EC 1.14.13.9). Catalysed by kynurenine 3-monooxygenase: KMO (119245232).
4. 3-Hydroxy-L-kynurenine <=> 3-Hydroxyanthranilate. 3-Hydroxy-L-kynurenine + H2O <=> 3-Hydroxyanthranilate + L-Alanine (R02668, EC 3.7.1.3). Catalysed by kynureninase: KYNU (119254741).
5. 3-Hydroxyanthranilate <=> 2-Amino-3-carboxymuconate semialdehyde. 3-Hydroxyanthranilate + Oxygen <=> 2-Amino-3-carboxymuconate semialdehyde (R02665, EC 1.13.11.6). Catalysed by 3-hydroxyanthranilate 3,4-dioxygenase: HAAO (119259364).
6. 2-Amino-3-carboxymuconate semialdehyde <=> Quinolinate. Quinolinate + H2O <=> 2-Amino-3-carboxymuconate semialdehyde (R04293). Non-enzymatic.
7. Quinolinate <=> Nicotinate D-ribonucleotide. Nicotinate D-ribonucleotide + Diphosphate + CO2 <=> Quinolinate + 5-Phospho-alpha-D-ribose 1-diphosphate (R03348, EC 2.4.2.19). Catalysed by nicotinate-nucleotide pyrophosphorylase (carboxylating): QPRT (119240176), 119243942.
8. Nicotinate D-ribonucleotide <=> Deamino-NAD+. ATP + Nicotinate D-ribonucleotide <=> Diphosphate + Deamino-NAD+ (R03005, EC 2.7.7.1, 2.7.7.18). Catalysed by nicotinamide mononucleotide adenylyltransferase: NMNAT1 (119235708), NMNAT2 (119242248), NMNAT3 (119257721).
9. Deamino-NAD+ <=> NAD+. ATP + Deamino-NAD+ + L-Glutamine + H2O <=> AMP + Diphosphate + NAD+ + L-Glutamate (R00257, EC 6.3.5.1). Catalysed by NAD+ synthase (glutamine-hydrolysing): NADSYN1 (119249867).

Ascorbate biosynthesis, animals, glucose-1P => ascorbate (module M00129, complete in this genome):
1. D-Glucose 1-phosphate <=> UDP-glucose. UTP + D-Glucose 1-phosphate <=> Diphosphate + UDP-glucose (R00289, EC 2.7.7.9). Catalysed by UTP--glucose-1-phosphate uridylyltransferase: 119250708, UGP2 (119258994).
2. UDP-glucose <=> UDP-glucuronate. Reaction R00286 (UGDH), as in step 1 of module M00014.
3. UDP-glucuronate <=> beta-D-Glucuronoside. Reaction R01383 (119255216, 119255217, 119255222, 119256323, 119260282, 119260482, 119260523, 119260660, 119260662, 119260663, 119260664, 119260854), as in step 2 of module M00014.
4. beta-D-Glucuronoside <=> D-Glucuronate. Reaction R01478 (119241461, 119241462, 119241475, KL), as in step 3 of module M00014.
5. D-Glucuronate <=> L-Gulonate. Reaction R01481 (AKR1A1), as in step 4 of module M00014.
6. L-Gulonate <=> L-Gulono-1,4-lactone. L-Gulono-1,4-lactone + H2O <=> L-Gulonate (R02933, EC 3.1.1.17). Catalysed by gluconolactonase: RGN (119246199).
7. L-Gulono-1,4-lactone => Ascorbate. L-Gulono-1,4-lactone + Oxygen <=> L-xylo-Hexulonolactone + Hydrogen peroxide (R03184, EC 1.1.3.8). Catalysed by L-gulonolactone oxidase: 119258270. Then: Ascorbate <=> L-xylo-Hexulonolactone (R00647). Non-enzymatic. Alternatively: L-Gulono-1,4-lactone + Oxygen <=> Ascorbate + Hydrogen peroxide (R10053, EC 1.1.3.8). Catalysed by L-gulonolactone oxidase: 119258270.

Tryptophan metabolism, tryptophan => kynurenine => 2-aminomuconate (module M00038, complete in this genome):
1. L-Tryptophan <=> L-Formylkynurenine. Reaction R00678 (TDO2, 119256541, IDO1, IDO2), as in step 1 of module M00912.
2. L-Formylkynurenine <=> L-Kynurenine. Reaction R01959 (AFMID), as in step 2 of module M00912.
3. L-Kynurenine <=> 3-Hydroxy-L-kynurenine. Reaction R01960 (KMO), as in step 3 of module M00912.
4. 3-Hydroxy-L-kynurenine <=> 3-Hydroxyanthranilate. Reaction R02668 (KYNU), as in step 4 of module M00912.
5. 3-Hydroxyanthranilate <=> 2-Amino-3-carboxymuconate semialdehyde. Reaction R02665 (HAAO), as in step 5 of module M00912.
6. 2-Amino-3-carboxymuconate semialdehyde <=> 2-Aminomuconate semialdehyde. 2-Amino-3-carboxymuconate semialdehyde <=> 2-Aminomuconate semialdehyde + CO2 (R04323, EC 4.1.1.45). Catalysed by aminocarboxymuconate-semialdehyde decarboxylase: ACMSD (119255778).
7. 2-Aminomuconate semialdehyde <=> 2-Aminomuconate. 2-Aminomuconate semialdehyde + NAD+ + H2O <=> 2-Aminomuconate + H+ + NADH (R03889, EC 1.2.1.32). Catalysed by aminomuconate-semialdehyde dehydrogenase: ALDH8A1 (119253459).

C5 isoprenoid biosynthesis, mevalonate pathway (module M00095, complete in this genome):
1. Acetyl-CoA <=> Acetoacetyl-CoA. Reaction R00238 (ACAT1, ACAT2, ACAA2, 119231441, HADHB, ACAA1), as in step 28 of module M00087.
2. Acetoacetyl-CoA + Acetyl-CoA <=> (S)-3-Hydroxy-3-methylglutaryl-CoA. (S)-3-Hydroxy-3-methylglutaryl-CoA + CoA <=> Acetyl-CoA + H2O + Acetoacetyl-CoA (R01978, EC 2.3.3.10). Catalysed by hydroxymethylglutaryl-CoA synthase: HMGCS2 (119235849), HMGCS1 (119260286).
3. (S)-3-Hydroxy-3-methylglutaryl-CoA <=> (R)-Mevalonate. (R)-Mevalonate + CoA + 2 NADP+ <=> (S)-3-Hydroxy-3-methylglutaryl-CoA + 2 NADPH + 2 H+ (R02082, EC 1.1.1.34). Catalysed by hydroxymethylglutaryl-CoA reductase (NADPH): HMGCR (119260566).
4. (R)-Mevalonate <=> (R)-5-Phosphomevalonate. ATP + (R)-Mevalonate <=> ADP + (R)-5-Phosphomevalonate (R02245, EC 2.7.1.36). Catalysed by mevalonate kinase: MVK (119244877).
5. (R)-5-Phosphomevalonate <=> (R)-5-Diphosphomevalonate. ATP + (R)-5-Phosphomevalonate <=> ADP + (R)-5-Diphosphomevalonate (R03245, EC 2.7.4.2). Catalysed by phosphomevalonate kinase: PMVK (119235845).
6. (R)-5-Diphosphomevalonate <=> Isopentenyl diphosphate. ATP + (R)-5-Diphosphomevalonate <=> ADP + Orthophosphate + Isopentenyl diphosphate + CO2 (R01121, EC 4.1.1.33). Catalysed by diphosphomevalonate decarboxylase: MVD (119250340).
7. Isopentenyl diphosphate <=> Dimethylallyl diphosphate (R01123, EC 5.3.3.2). Catalysed by isopentenyl-diphosphate Delta-isomerase: 119244162, IDI1 (119244642).

Steroid hormone biosynthesis, cholesterol => pregnenolone => progesterone (module M00107, complete in this genome):
1. Cholesterol <=> 20alpha-Hydroxycholesterol. Cholesterol + Oxygen + 2 H+ + 2 Reduced adrenal ferredoxin <=> 20alpha-Hydroxycholesterol + H2O + 2 Oxidized adrenal ferredoxin (R01454, EC 1.14.15.6). Catalysed by cholesterol monooxygenase (side-chain-cleaving): 119238427.
2. 20alpha-Hydroxycholesterol <=> 20alpha,22beta-Dihydroxycholesterol. 20alpha-Hydroxycholesterol + Oxygen + 2 Reduced adrenal ferredoxin + 2 H+ <=> 20alpha,22beta-Dihydroxycholesterol + H2O + 2 Oxidized adrenal ferredoxin (R04854, EC 1.14.15.6). Catalysed by cholesterol monooxygenase (side-chain-cleaving): 119238427.
3. From the substrate of step 1: Cholesterol <=> 22(R)-Hydroxycholesterol. Cholesterol + Oxygen + 2 Reduced adrenal ferredoxin + 2 H+ <=> 22(R)-Hydroxycholesterol + H2O + 2 Oxidized adrenal ferredoxin (R02723, EC 1.14.15.6). Catalysed by cholesterol monooxygenase (side-chain-cleaving): 119238427.
4. 22(R)-Hydroxycholesterol <=> 20alpha,22beta-Dihydroxycholesterol. 22(R)-Hydroxycholesterol + Oxygen + 2 Reduced adrenal ferredoxin + 2 H+ <=> 20alpha,22beta-Dihydroxycholesterol + H2O + 2 Oxidized adrenal ferredoxin (R04855, EC 1.14.15.6). Catalysed by cholesterol monooxygenase (side-chain-cleaving): 119238427.
5. 20alpha,22beta-Dihydroxycholesterol <=> Pregnenolone. 20alpha,22beta-Dihydroxycholesterol + Oxygen + 2 Reduced adrenal ferredoxin + 2 H+ <=> 4-Methylpentanal + Pregnenolone + 2 H2O + 2 Oxidized adrenal ferredoxin (R03933, EC 1.14.15.6). Catalysed by cholesterol monooxygenase (side-chain-cleaving): 119238427.
6. Pregnenolone <=> Progesterone. Pregnenolone + NAD+ <=> Progesterone + NADH + H+ (R02216, EC 1.1.1.145, 5.3.3.1). Catalysed by 3beta-hydroxy-Delta5-steroid dehydrogenase / steroid Delta-isomerase: 119236234.

C19/C18-Steroid hormone biosynthesis, pregnenolone => androstenedione => estrone (module M00110, complete in this genome):
1. Pregnenolone <=> 17alpha-Hydroxypregnenolone. Pregnenolone + [Reduced NADPH---hemoprotein reductase] + Oxygen <=> 17alpha-Hydroxypregnenolone + [Oxidized NADPH---hemoprotein reductase] + H2O (R03783, EC 1.14.14.19). Catalysed by steroid 17alpha-monooxygenase / 17alpha-hydroxyprogesterone deacetylase: 119234280, 119234908, 119253889.
2. 17alpha-Hydroxypregnenolone <=> Dehydroepiandrosterone. 17alpha-Hydroxypregnenolone + [Reduced NADPH---hemoprotein reductase] + Oxygen <=> Dehydroepiandrosterone + Acetate + [Oxidized NADPH---hemoprotein reductase] + H2O (R08517, EC 1.14.14.32). Catalysed by steroid 17alpha-monooxygenase / 17alpha-hydroxyprogesterone deacetylase: 119234280, 119234908, 119253889.
3. Dehydroepiandrosterone <=> Androstenedione. Dehydroepiandrosterone + NAD+ <=> Androstenedione + NADH + H+ (R01837, EC 1.1.1.145, 5.3.3.1). Catalysed by 3beta-hydroxy-Delta5-steroid dehydrogenase / steroid Delta-isomerase: 119236234.
4. Androstenedione <=> 19-Hydroxyandrost-4-ene-3,17-dione. Androstenedione + [Reduced NADPH---hemoprotein reductase] + Oxygen <=> 19-Hydroxyandrost-4-ene-3,17-dione + [Oxidized NADPH---hemoprotein reductase] + H2O (R01840, EC 1.14.14.14). Catalysed by aromatase: 119238620.
5. 19-Hydroxyandrost-4-ene-3,17-dione <=> 19-Oxoandrost-4-ene-3,17-dione. 19-Hydroxyandrost-4-ene-3,17-dione + [Reduced NADPH---hemoprotein reductase] + Oxygen <=> 19-Oxoandrost-4-ene-3,17-dione + [Oxidized NADPH---hemoprotein reductase] + 2 H2O (R04759, EC 1.14.14.14). Catalysed by aromatase: 119238620.
6. 19-Oxoandrost-4-ene-3,17-dione <=> Estrone. 19-Oxoandrost-4-ene-3,17-dione + Oxygen + [Reduced NADPH---hemoprotein reductase] <=> Estrone + Formate + [Oxidized NADPH---hemoprotein reductase] + H2O (R02351, EC 1.14.14.14). Catalysed by aromatase: 119238620.

Ubiquinone biosynthesis, eukaryotes, 4-hydroxybenzoate + polyprenyl-PP => ubiquinone (module M00128, complete in this genome):
1. 4-Hydroxybenzoate + all-trans-Polyprenyl diphosphate <=> 4-Hydroxy-3-polyprenylbenzoate. all-trans-Polyprenyl diphosphate + 4-Hydroxybenzoate <=> 4-Hydroxy-3-polyprenylbenzoate + Diphosphate (R05000, EC 2.5.1.39). Catalysed by 4-hydroxybenzoate polyprenyltransferase: COQ2 (119260800).
2. 4-Hydroxy-3-polyprenylbenzoate <=> 3,4-Dihydroxy-5-polyprenylbenzoate. 4-Hydroxy-3-polyprenylbenzoate + 2 Reduced [2Fe-2S] ferredoxin + Oxygen + 2 H+ <=> 3,4-Dihydroxy-5-polyprenylbenzoate + 2 Oxidized [2Fe-2S] ferredoxin + H2O (R08770, EC 1.14.15.45). Catalysed by 4-hydroxy-3-polyprenylbenzoate 5-hydroxylase / 2-methoxy-6-polyprenylphenol 4-hydroxylase: COQ6 (119239278).
3. 3,4-Dihydroxy-5-polyprenylbenzoate <=> 3-Methoxy-4-hydroxy-5-polyprenylbenzoate. 3,4-Dihydroxy-5-polyprenylbenzoate + S-Adenosyl-L-methionine <=> 3-Methoxy-4-hydroxy-5-polyprenylbenzoate + S-Adenosyl-L-homocysteine (R08771, EC 2.1.1.114). Catalysed by polyprenyldihydroxybenzoate methyltransferase / 3-demethylubiquinol 3-O-methyltransferase: COQ3 (119252724).
4. 3-Methoxy-4-hydroxy-5-polyprenylbenzoate <=> 2-Polyprenyl-6-methoxyphenol. Reaction R08772. No gene is listed for this step.
5. 2-Polyprenyl-6-methoxyphenol <=> 2-Methoxy-6-all-trans-polyprenyl-1,4-benzoquinol. 2-Polyprenyl-6-methoxyphenol + 2 Reduced [2Fe-2S] ferredoxin + Oxygen + 2 H+ <=> 2-Methoxy-6-all-trans-polyprenyl-1,4-benzoquinol + 2 Oxidized [2Fe-2S] ferredoxin + H2O (R13426, EC 1.14.15.46). Catalysed by 4-hydroxy-3-polyprenylbenzoate 5-hydroxylase / 2-methoxy-6-polyprenylphenol 4-hydroxylase: COQ6.
6. 2-Methoxy-6-all-trans-polyprenyl-1,4-benzoquinol <=> 5-Methoxy-2-methyl-3-(all-trans-polyprenyl)benzene-1,4-diol. S-Adenosyl-L-methionine + 2-Methoxy-6-all-trans-polyprenyl-1,4-benzoquinol <=> S-Adenosyl-L-homocysteine + 5-Methoxy-2-methyl-3-(all-trans-polyprenyl)benzene-1,4-diol (R09737, EC 2.1.1.201). Catalysed by 2-methoxy-6-polyprenyl-1,4-benzoquinol methylase: COQ5 (119244908).
7. 5-Methoxy-2-methyl-3-(all-trans-polyprenyl)benzene-1,4-diol => 2-Polyprenyl-3-methyl-6-methoxy-1,4-benzoquinone. Reaction R13456. No gene is listed for this step.
8. 2-Polyprenyl-3-methyl-6-methoxy-1,4-benzoquinone <=> 2-Polyprenyl-3-methyl-5-hydroxy-6-methoxy-1,4-benzoquinone. 2-Polyprenyl-3-methyl-6-methoxy-1,4-benzoquinone + NADH + Oxygen <=> 2-Polyprenyl-3-methyl-5-hydroxy-6-methoxy-1,4-benzoquinone + NAD+ + H2O (R13408, EC 1.14.13.253). Catalysed by 3-demethoxyubiquinone 3-hydroxylase (NADH): COQ7 (119241884).
9. 2-Polyprenyl-3-methyl-5-hydroxy-6-methoxy-1,4-benzoquinone <=> Ubiquinone. 2-Polyprenyl-3-methyl-5-hydroxy-6-methoxy-1,4-benzoquinone + S-Adenosyl-L-methionine <=> Ubiquinone + S-Adenosyl-L-homocysteine (R08781, EC 2.1.1.64). Catalysed by polyprenyldihydroxybenzoate methyltransferase / 3-demethylubiquinol 3-O-methyltransferase: COQ3.

Pyrimidine degradation, uracil => beta-alanine, thymine => 3-aminoisobutanoate (module M00046, complete in this genome):
1. Uracil <=> 5,6-Dihydrouracil. 5,6-Dihydrouracil + NADP+ <=> Uracil + NADPH + H+ (R00978, EC 1.3.1.2). Catalysed by dihydropyrimidine dehydrogenase (NADP+): DPYD (119235158).
2. 5,6-Dihydrouracil <=> 3-Ureidopropionate. 5,6-Dihydrouracil + H2O <=> 3-Ureidopropionate (R02269, EC 3.5.2.2). Catalysed by dihydropyrimidinase: DPYS (119238837).
3. 3-Ureidopropionate <=> beta-Alanine. 3-Ureidopropionate + H2O <=> beta-Alanine + CO2 + Ammonia (R00905, EC 3.5.1.6). Catalysed by beta-ureidopropionase: UPB1 (119234000).
4. New starting compound: Thymine <=> (R)-5,6-Dihydrothymine. (R)-5,6-Dihydrothymine + NADP+ <=> Thymine + NADPH + H+ (R01415, EC 1.3.1.2). Catalysed by dihydropyrimidine dehydrogenase (NADP+): DPYD.
5. (R)-5,6-Dihydrothymine <=> (R)-3-Ureidoisobutyrate. (R)-5,6-Dihydrothymine + H2O <=> (R)-3-Ureidoisobutyrate (R03055, EC 3.5.2.2). Catalysed by dihydropyrimidinase: DPYS.
6. (R)-3-Ureidoisobutyrate <=> (R)-3-Amino-2-methylpropanoate. (R)-3-Ureidoisobutyrate + H2O <=> (R)-3-Amino-2-methylpropanoate + CO2 + Ammonia (R04666, EC 3.5.1.6). Catalysed by beta-ureidopropionase: UPB1.

Tyrosine degradation, tyrosine => homogentisate (module M00044, complete in this genome):
1. L-Tyrosine <=> 3-(4-Hydroxyphenyl)pyruvate. L-Tyrosine + 2-Oxoglutarate <=> 3-(4-Hydroxyphenyl)pyruvate + L-Glutamate (R00734, EC 2.6.1.1, 2.6.1.5). Catalysed by tyrosine aminotransferase: TAT; aspartate aminotransferase, cytoplasmic: GOT1 (119233613), 119235072, GOT1L1 (119257808); aspartate aminotransferase, mitochondrial: GOT2 (119249242). Alternatively: L-Tyrosine + H2O + Oxygen <=> 3-(4-Hydroxyphenyl)pyruvate + Ammonia + Hydrogen peroxide (R00729, EC 1.4.3.2). Catalysed by L-amino-acid oxidase: 119236741, IL4I1 (119249626).
2. 3-(4-Hydroxyphenyl)pyruvate <=> Homogentisate. 3-(4-Hydroxyphenyl)pyruvate + Oxygen <=> Homogentisate + CO2 (R02521, EC 1.13.11.27). Catalysed by 4-hydroxyphenylpyruvate dioxygenase: HPD (119245022).
3. Homogentisate <=> 4-Maleylacetoacetate. Homogentisate + Oxygen <=> 4-Maleylacetoacetate (R02519, EC 1.13.11.5). Catalysed by homogentisate 1,2-dioxygenase: HGD (119256814).
4. 4-Maleylacetoacetate <=> 4-Fumarylacetoacetate (R03181, EC 5.2.1.2). Catalysed by maleylacetoacetate isomerase: GSTZ1 (119239331).
5. 4-Fumarylacetoacetate <=> Acetoacetate + Fumarate. Acetoacetate + Fumarate <=> 4-Fumarylacetoacetate + H2O (R01364, EC 3.7.1.2). Catalysed by fumarylacetoacetase: FAH (119245170).

Tetrahydrobiopterin biosynthesis, GTP => BH4 (module M00842, complete in this genome):
1. GTP <=> Formamidopyrimidine nucleoside triphosphate. GTP + H2O <=> Formamidopyrimidine nucleoside triphosphate (R00428, EC 3.5.4.16). Catalysed by GTP cyclohydrolase IA: GCH1 (119239111).
2. Formamidopyrimidine nucleoside triphosphate <=> 2,5-Diaminopyrimidine nucleoside triphosphate. Formamidopyrimidine nucleoside triphosphate + H2O <=> 2,5-Diaminopyrimidine nucleoside triphosphate + Formate (R05046, EC 3.5.4.16). Catalysed by GTP cyclohydrolase IA: GCH1.
3. 2,5-Diaminopyrimidine nucleoside triphosphate <=> 2,5-Diamino-6-(5'-triphosphoryl-3',4'-trihydroxy-2'-oxopentyl)-amino-4-oxopyrimidine (R05048, EC 3.5.4.16). Catalysed by GTP cyclohydrolase IA: GCH1.
4. 2,5-Diamino-6-(5'-triphosphoryl-3',4'-trihydroxy-2'-oxopentyl)-amino-4-oxopyrimidine <=> 7,8-Dihydroneopterin 3'-triphosphate. 7,8-Dihydroneopterin 3'-triphosphate + H2O <=> 2,5-Diamino-6-(5'-triphosphoryl-3',4'-trihydroxy-2'-oxopentyl)-amino-4-oxopyrimidine (R04639, EC 3.5.4.16). Catalysed by GTP cyclohydrolase IA: GCH1.
